One subsystem of Path2Models BMID000000142553, a genome-scale metabolic model of Emticicia oligotrophica (strain DSM 17448 / GPTSA100-15): 6 reactions and 8 genes.
The model assigns no subsystems; reactions are grouped by the KEGG pathway of their KEGG reaction, so a group may be only a fragment of its pathway. Arrows are two-way because the pipeline did not curate directions.

- H2O + citraconate(2-) ⇌ D-erythro-3-methylmalate(2-) in the intracellular. R03898 (EC 4.2.1.35), encoded by Emtol_1706 or Emtol_1707.
- NADH(2-) + CO(2) + 2-oxobutanoate ⇌ D-erythro-3-methylmalate(2-) + NAD(+) in the intracellular. (2R,3S)-3-methylmalate:NAD+ oxidoreductase (EC 1.1.1.85, 1.1.1.n5), encoded by Emtol_1704.
- H2O + citraconate(2-) ⇌ D-citramalate(2-) in the intracellular. (R)-2-Methylmalate hydro-lyase (EC 4.2.1.35), encoded by Emtol_1706 or Emtol_1707.
- H(+) + 2 pyruvate ⇌ CO(2) + 2-acetyllactate in the intracellular. pyruvate:pyruvate acetaldehydetransferase (decarboxylating) (EC 2.2.1.6, 4.1.3.18), encoded by Emtol_1797 or Emtol_1798.
- 2 pyruvate ⇌ 4-hydroxy-4-methyl-2-oxoglutarate(2-) in the intracellular. 4-hydroxy-4-methyl-2-oxoglutarate pyruvate-lyase (pyruvate-forming) (EC 4.1.3.17), encoded by Emtol_3449.
- CoA + itaconate(2-) + ATP ⇌ itaconyl-CoA(5-) + ADP + phosphate in the intracellular. Itaconate:CoA ligase (ADP-forming) (EC 6.2.1.5), encoded by Emtol_1304 or Emtol_3739.

Genes: Emtol_1706, Emtol_1707, Emtol_1704, Emtol_1797, Emtol_1798, Emtol_3449, Emtol_1304, Emtol_3739

Subsystem: C5-Branched dibasic acid metabolism